One subsystem of AGORA2 Escherichia coli TW10119, a genome-scale metabolic model of Escherichia coli TW10119, version 2.01: 13 reactions and 13 genes.

- N-acetylneuraminate -> N-acetyl-D-mannosamine + Pyruvate in the cytosol. N-Acetylneuraminate lyase (EC 4.1.3.3), encoded by ECTW10119_RS04535. Rhea 23299; KEGG R01811; MetaNetX MNXR95296.
- N-acetyl-D-mannosamine + ATP -> N-acetyl-D-mannosamine 6-phosphate(2-) + ADP + proton in the cytosol. N-Acetyl-D-Mannosamine Kinase (EC 2.7.1.60), encoded by ECTW10119_RS04550. Rhea 25256; KEGG R02705; MetaNetX MNXR95805.
- N-acetyl-D-mannosamine 6-phosphate(2-) <-> N-acetyl-D-glucosamine 6-phosphate(2-) in the cytosol. N-acetylmannosamine 6-phosphate epimerase (EC 5.1.3.9), encoded by ECTW10119_RS04545. MetaNetX MNXR81674.
- N-acetyl-D-glucosamine 6-phosphate(2-) + Water -> Acetate + D-Glucosamine 6-phosphate in the cytosol. N-Acetylglucosamine-6-Phosphate Deacetylase (EC 3.5.1.25), encoded by ECTW10119_RS20005. Rhea 22939; KEGG R02059; MetaNetX MNXR95528.
- D-Glucosamine 6-phosphate + Water -> D-Fructose 6-phosphate + Ammonium in the cytosol. Glucosamine-6-Phosphate Deaminase (EC 3.5.99.6), encoded by ECTW10119_RS20000. Rhea 12175; KEGG R00765; MetaNetX MNXR99905.
- D-Fructose 6-phosphate + L-glutamine -> D-Glucosamine 6-phosphate + L-glutamate in the cytosol. Glutamine-Fructose-6-Phosphate Transaminase (EC 2.6.1.16), encoded by 1005522.3.5347.peg. MetaNetX MNXR100107.
- Water + UDP-N-acetyl-alpha-D-glucosamine(2-) <-> N-acetyl-D-mannosamine + proton + UDP in the cytosol. UDP-N-acetyl-D-glucosamine 2-epimerase (Hydrolysis) (EC 3.2.1.183, 5.1.3.14, 5.1.3.7), encoded by ECTW10119_RS01450. KEGG R00414; MetaNetX MNXR105025.
- N-Acetyl-D-glucosamine 1-phosphate + proton + UTP -> Diphosphate + UDP-N-acetyl-alpha-D-glucosamine(2-) in the cytosol. UDP-N-Acetylglucosamine Diphosphorylase (EC 2.7.7.23), encoded by 1005522.3.5348_5_4.peg. MetaNetX MNXR105033.
- UDP-N-acetyl-alpha-D-glucosamine(2-) <-> UDP-N-acetyl-D-mannosamine in the cytosol. UDP-N-acetylglucosamine 2-epimerase (EC 5.1.3.14), encoded by ECTW10119_RS01450. MetaNetX MNXR55976.
- Water + 2 Nicotinamide adenine dinucleotide + UDP-N-acetyl-D-mannosamine -> 3 proton + 2 Nicotinamide adenine dinucleotide - reduced + UDP-N-acetyl-D-mannosaminouronate in the cytosol. UDP-N-acetyl-D-mannosamine oxidoreductase (EC 1.1.1.336), encoded by ECTW10119_RS01445. MetaNetX MNXR55975.
- UDP-N-acetyl-alpha-D-glucosamine(2-) <-> UDP-N-acetyl-D-galactosamine(2-) in the cytosol. UDP-N-Acetylglucosamine 4-Epimerase (EC 5.1.3.7), encoded by ECTW10119_RS19600 or (ECTW10119_RS11305 or ECTW10119_RS19600). MetaNetX MNXR55978.
- (R)-3-Hydroxytetradecanoyl-[acyl-carrier protein] + UDP-N-acetyl-alpha-D-glucosamine(2-) <-> acyl carrier protein + UDP-3-O-(3-hydroxytetradecanoyl)-N-acetylglucosamine in the cytosol. UDP-N-acetylglucosamine acyltransferase (EC 2.3.1.129), encoded by ECTW10119_RS22990. MetaNetX MNXR38095.
- Phosphoenolpyruvate + UDP-N-acetyl-alpha-D-glucosamine(2-) <-> hydrogenphosphate + UDP-N-acetyl-3-O-(1-carboxyvinyl)-D-glucosamine in the cytosol. UDP-N-acetylglucosamine 1-carboxyvinyltransferase (EC 2.5.1.7), encoded by ECTW10119_RS04675. MetaNetX MNXR55980.

Subsystem: Aminosugar metabolism